One subsystem of Path2Models BMID000000142719, a genome-scale metabolic model of Pleurocapsa sp. PCC 7327: 2 reactions and 2 genes.
The model assigns no subsystems; reactions are grouped by the KEGG pathway of their KEGG reaction, so a group may be only a fragment of its pathway. Arrows are two-way because the pipeline did not curate directions.

1. D-alanine:D-alanine ligase (ADP-forming), EC 6.3.2.4
   H(+) + D-alanyl-D-alanine + ADP + phosphate <=> 2 D-alanine zwitterion + ATP  (intracellular)
   Genes: Ple7327_4194

2. alanine racemase, EC 5.1.1.1
   D-alanine zwitterion <=> L-alanine zwitterion  (intracellular)
   Genes: Ple7327_0390

Subsystem: D-Alanine metabolism